One subsystem of The Consensus Genome-Scale Metabolic Model of Yeast (hongzhonglu/digital_cell_course), a genome-scale metabolic model of Saccharomyces cerevisiae S288C: 20 reactions and 24 genes.

reaction | equation | compartment | EC | gene rule | PMID
5'-methylthioadenosine phosphorylase | 5'-S-methyl-5'-thioadenosine + phosphate => adenine + S-methyl-5-thio-alpha-D-ribose 1-phosphate | cytoplasm | 2.4.2.28 | MEU1 | 14506228
5-methylthioribose-1-phosphate isomerase | S-methyl-5-thio-alpha-D-ribose 1-phosphate <=> S-methyl-5-thio-D-ribulose 1-phosphate | cytoplasm | - | MRI1 | 14506228
5-methylthio-5-deoxy-D-ribulose 1-phosphate dehydratase | S-methyl-5-thio-D-ribulose 1-phosphate => 5-(methylsulfanyl)-2,3-dioxopentyl phosphate + H2O | cytoplasm | - | MDE1 | 14506228
2,3-diketo-5-methylthio-1-phosphopentane degradation reaction | 5-(methylsulfanyl)-2,3-dioxopentyl phosphate + 3 H2O => 4-methylthio-2-oxobutanoate + formate + 6 H+ + phosphate | cytoplasm | 1.13.11.54, 3.1.3.77 | UTR4 and ADI1 | 14506228
2-keto-4-methylthiobutyrate transamination | 4-methylthio-2-oxobutanoate + L-glutamate => 2-oxoglutarate + L-methionine | cytoplasm | - | BAT1 or BAT2 or ARO8 or ARO9 | 14506228
2-aminobutanoate:2-oxoglutarate aminotransferase | 2-oxobutanoate + L-glutamate <=> 2-oxoglutarate + 2-aminobutanoate | cytoplasm | 2.6.1.42 | - | -
methionine adenosyltransferase | ATP + H2O + L-methionine => diphosphate + phosphate + S-adenosyl-L-methionine | cytoplasm | 2.5.1.6 | SAM2 or SAM1 | 194884
diphthine synthase | 2-(3-amino-3-carboxypropyl)-L-histidine + S-adenosyl-L-methionine => 2-[3-carboxy-3-(methylammonio)propyl]-L-histidine + H+ + S-adenosyl-L-homocysteine | cytoplasm | 2.1.1.314 | DPH5 | 1508200
adenosylhomocysteinase | H2O + S-adenosyl-L-homocysteine => adenosine + L-homocysteine | cytoplasm | 3.3.1.1 | SAH1 | 15556636
methionine synthase | 5-methyltetrahydrofolate + L-homocysteine => L-methionine + THF | cytoplasm | 2.1.1.14 | MET6 | 16083849
N-Acyl-Aliphatic-L-Amino Acid Amidohydrolase | H2O + N(alpha)-acetyl-L-methionine <=> acetate + L-methionine | cytoplasm | 3.5.1.14 | - | -
Iron sulfur cluster assembly protein 2, mitochondrial (Iron sulfur cluster scaffold protein 2) | S-sulfanyl-[L-cysteine desulfurase] + [disordered-form [Fe-S] cluster scaffold protein] => S-sulfanyl-[cysteine desulfurase]-[disordered-form scaffold protein] complex | mitochondrion | - | ISU2 or ISU1 | -
3-Sulfino-L-alanine 4-carboxy-lyase | H2O + 3-sulfino-L-alanine => H+ + L-alanine + sulphite | cytoplasm | 3.13.1.- | - | -
Amino-Acid N-Acetyltransferase | CoA + H+ + N-acetyl-L-cysteine <=> acetyl-CoA + L-cysteine | cytoplasm | - | - | -
homoserine O-trans-acetylase | acetyl-CoA + L-homoserine => CoA + O-acetyl-L-homoserine | cytoplasm | 2.3.1.31 | MET2 | 16232856
O-acetylhomoserine (thiol)-lyase | hydrogen sulfide + O-acetyl-L-homoserine => acetate + L-homocysteine | cytoplasm | 2.5.1.47, 2.5.1.49 | MET17 | 15042590
serine O-acetyltransferase | acetyl-CoA + L-serine => CoA + O-acetyl-L-serine | cytoplasm | - | ARD1 and NAT1 and NAT5 | 8335636
O-succinylhomoserine lyase (L-cysteine) | L-cysteine + O-succinyl-L-homoserine <=> H+ + L-cystathionine + succinate | cytoplasm | 4.4.1.1 | HSU1 or YML082W or CYS3 | 8511969
cystathionine g-lyase | H2O + L-cystathionine => 2-oxobutanoate + ammonium + L-cysteine | cytoplasm | 4.4.1.1 | CYS3 | 1577698
L-cysteate bisulfite-lyase (deaminating) | H2O + L-cysteate => ammonium + H+ + pyruvate + sulphite | cytoplasm | 4.4.1.25 | - | -

Subsystem: Cysteine and methionine metabolism